Galactose metabolism in an organism or community that the file does not name
Subsystem of P2_A11 (Mvgnu/glyclact), a genome-scale metabolic model of an organism or community that the file does not name. It holds 3 reactions and 2 genes.
The model file names no subsystems; reactions are grouped by the subsystem or pathway that their identifiers have in BiGG, VMH, KEGG or MetaCyc, so a group may be only a fragment of its pathway.

reaction | equation | compartment | EC | gene rule | PMID
CT6PT | CTP + D-Tagatose 6-phosphate → CDP + H+ + D-Tagatose 1,6-biphosphate | cytosol | - | BBACCPMK_02777 | -
Raffinose galactohydrolase | H2O + Raffinose → D-Galactose + Sucrose | cytosol | 3.2.1.22 | BBACCPMK_01118 | -
UT6PT | D-Tagatose 6-phosphate + UTP → H+ + D-Tagatose 1,6-biphosphate + UDP | cytosol | - | BBACCPMK_02777 | -